Biosynthesis of secondary metabolites - Enterococcus saigonensis (part 1 of 2)
KEGG pathway esg01110
Organism: Enterococcus saigonensis (Prokaryotes > Bacteria > Bacilli > Enterococcus)
Genes are placed on KEGG's reference pathway by orthology. The organism may not use every step.
Class: Pathway map

[Valine/isoleucine biosynthesis, pyruvate => valine / 2-oxobutanoate => isoleucine (module M00019, complete in this genome)]
Step 1: Pyruvate <=> (S)-2-Acetolactate. (S)-2-Acetolactate + CO2 <=> 2 Pyruvate (R00226, EC 2.2.1.6). Catalysed by acetolactate synthase I/II/III large subunit: ilvB (EsVE80_10250), EsVE80_13150; acetolactate synthase I/III small subunit: ilvH (EsVE80_10260).
Step 2: (S)-2-Acetolactate <=> 3-Hydroxy-3-methyl-2-oxobutanoic acid (R05071, EC 1.1.1.86). Catalysed by ketol-acid reductoisomerase: ilvC (EsVE80_10270).
Step 3: 3-Hydroxy-3-methyl-2-oxobutanoic acid <=> (R)-2,3-Dihydroxy-3-methylbutanoate. (R)-2,3-Dihydroxy-3-methylbutanoate + NADP+ <=> 3-Hydroxy-3-methyl-2-oxobutanoic acid + NADPH + H+ (R04440, EC 1.1.1.86). Catalysed by ketol-acid reductoisomerase: ilvC.
- Alternative to steps 2-3: (S)-2-Acetolactate => (R)-2,3-Dihydroxy-3-methylbutanoate. (R)-2,3-Dihydroxy-3-methylbutanoate + NADP+ <=> (S)-2-Acetolactate + NADPH + H+ (R04439, EC 1.1.1.86). Catalysed by ketol-acid reductoisomerase: ilvC.
Step 4: (R)-2,3-Dihydroxy-3-methylbutanoate <=> 3-Methyl-2-oxobutanoic acid. (R)-2,3-Dihydroxy-3-methylbutanoate <=> 3-Methyl-2-oxobutanoic acid + H2O (R04441, EC 4.2.1.9). Catalysed by dihydroxy-acid dehydratase: ilvD (EsVE80_10240).
Step 5: 3-Methyl-2-oxobutanoic acid <=> L-Valine. L-Valine + 2-Oxoglutarate <=> 3-Methyl-2-oxobutanoic acid + L-Glutamate (R01214, EC 2.6.1.42). Catalysed by branched-chain amino acid aminotransferase: ilvE (EsVE80_17110).
Step 6: New starting compound: 2-Oxobutanoate <=> (S)-2-Aceto-2-hydroxybutanoate. Pyruvate + 2-Oxobutanoate <=> (S)-2-Aceto-2-hydroxybutanoate + CO2 (R08648, EC 2.2.1.6). Catalysed by acetolactate synthase I/II/III large subunit: ilvB, EsVE80_13150; acetolactate synthase I/III small subunit: ilvH.
Step 7: (S)-2-Aceto-2-hydroxybutanoate <=> (R)-3-Hydroxy-3-methyl-2-oxopentanoate (R05069, EC 1.1.1.86). Catalysed by ketol-acid reductoisomerase: ilvC.
Step 8: (R)-3-Hydroxy-3-methyl-2-oxopentanoate <=> (R)-2,3-Dihydroxy-3-methylpentanoate. (R)-2,3-Dihydroxy-3-methylpentanoate + NADP+ <=> (R)-3-Hydroxy-3-methyl-2-oxopentanoate + NADPH + H+ (R05068, EC 1.1.1.86). Catalysed by ketol-acid reductoisomerase: ilvC.
Step 9: (R)-2,3-Dihydroxy-3-methylpentanoate <=> (S)-3-Methyl-2-oxopentanoic acid. (R)-2,3-Dihydroxy-3-methylpentanoate <=> (S)-3-Methyl-2-oxopentanoic acid + H2O (R05070, EC 4.2.1.9). Catalysed by dihydroxy-acid dehydratase: ilvD.
Step 10: (S)-3-Methyl-2-oxopentanoic acid <=> L-Isoleucine. L-Isoleucine + 2-Oxoglutarate <=> (S)-3-Methyl-2-oxopentanoic acid + L-Glutamate (R02199, EC 2.6.1.42). Catalysed by branched-chain amino acid aminotransferase: ilvE.

[Threonine biosynthesis, aspartate => homoserine => threonine (module M00018, complete in this genome)]
Step 1: L-Aspartate <=> 4-Phospho-L-aspartate. ATP + L-Aspartate <=> ADP + 4-Phospho-L-aspartate (R00480, EC 2.7.2.4). Catalysed by aspartate kinase: EsVE80_06010.
Step 2: 4-Phospho-L-aspartate <=> L-Aspartate 4-semialdehyde. L-Aspartate 4-semialdehyde + Orthophosphate + NADP+ <=> 4-Phospho-L-aspartate + NADPH + H+ (R02291, EC 1.2.1.11). Catalysed by aspartate-semialdehyde dehydrogenase: asd (EsVE80_05440).
Step 3: L-Aspartate 4-semialdehyde <=> L-Homoserine. L-Homoserine + NAD+ <=> L-Aspartate 4-semialdehyde + NADH + H+ (R01773, EC 1.1.1.3). Catalysed by homoserine dehydrogenase: hom (EsVE80_09070). Alternatively: L-Homoserine + NADP+ <=> L-Aspartate 4-semialdehyde + NADPH + H+ (R01775, EC 1.1.1.3). Catalysed by homoserine dehydrogenase: hom.
Step 4: L-Homoserine <=> O-Phospho-L-homoserine. ATP + L-Homoserine <=> ADP + O-Phospho-L-homoserine (R01771, EC 2.7.1.39). Catalysed by homoserine kinase: thrB (EsVE80_09090).
Step 5: O-Phospho-L-homoserine <=> L-Threonine. O-Phospho-L-homoserine + H2O <=> L-Threonine + Orthophosphate (R01466, EC 4.2.3.1). Catalysed by threonine synthase: thrC (EsVE80_09080).

[Leucine biosynthesis, 2-oxoisovalerate => 2-oxoisocaproate (module M00432, complete in this genome)]
Step 1: 3-Methyl-2-oxobutanoic acid + Acetyl-CoA <=> alpha-Isopropylmalate. alpha-Isopropylmalate + CoA <=> Acetyl-CoA + 3-Methyl-2-oxobutanoic acid + H2O (R01213, EC 2.3.3.13). Catalysed by 2-isopropylmalate synthase: leuA (EsVE80_20460).
Step 2: alpha-Isopropylmalate <=> (2R,3S)-3-Isopropylmalate. alpha-Isopropylmalate <=> 2-Isopropylmaleate + H2O (R03968, EC 4.2.1.33). Catalysed by 3-isopropylmalate/(R)-2-methylmalate dehydratase large subunit: EsVE80_20430; 3-isopropylmalate/(R)-2-methylmalate dehydratase small subunit: leuD (EsVE80_20420). Then: (2R,3S)-3-Isopropylmalate <=> 2-Isopropylmaleate + H2O (R04001, EC 4.2.1.33). Catalysed by 3-isopropylmalate/(R)-2-methylmalate dehydratase large subunit: EsVE80_20430; 3-isopropylmalate/(R)-2-methylmalate dehydratase small subunit: leuD.
Step 3: (2R,3S)-3-Isopropylmalate => 4-Methyl-2-oxopentanoate. (2R,3S)-3-Isopropylmalate + NAD+ <=> (2S)-2-Isopropyl-3-oxosuccinate + NADH + H+ (R04426, EC 1.1.1.85). Catalysed by 3-isopropylmalate dehydrogenase: leuB (EsVE80_20450). Then: 4-Methyl-2-oxopentanoate + CO2 <=> (2S)-2-Isopropyl-3-oxosuccinate (R01652). Non-enzymatic.

[C10-C20 isoprenoid biosynthesis, bacteria (module M00364, complete in this genome)]
Step 1: Dimethylallyl diphosphate + Isopentenyl diphosphate <=> Geranyl diphosphate. Dimethylallyl diphosphate + Isopentenyl diphosphate <=> Diphosphate + Geranyl diphosphate (R01658, EC 2.5.1.1). Catalysed by geranylgeranyl diphosphate synthase, type II: ispA (EsVE80_08240).
Step 2: Geranyl diphosphate + Isopentenyl diphosphate <=> trans,trans-Farnesyl diphosphate. Geranyl diphosphate + Isopentenyl diphosphate <=> Diphosphate + trans,trans-Farnesyl diphosphate (R02003, EC 2.5.1.10). Catalysed by geranylgeranyl diphosphate synthase, type II: ispA.
Step 3: trans,trans-Farnesyl diphosphate + Isopentenyl diphosphate <=> Geranylgeranyl diphosphate. trans,trans-Farnesyl diphosphate + Isopentenyl diphosphate <=> Diphosphate + Geranylgeranyl diphosphate (R02061, EC 2.5.1.29). Catalysed by geranylgeranyl diphosphate synthase, type II: ispA.

[Cysteine biosynthesis, serine => cysteine (module M00021, complete in this genome)]
Step 1: L-Serine <=> O-Acetyl-L-serine. L-Serine + Acetyl-CoA <=> O-Acetyl-L-serine + CoA (R00586, EC 2.3.1.30). Catalysed by serine O-acetyltransferase: cysE (EsVE80_01490).
Step 2: O-Acetyl-L-serine + Hydrogen sulfide <=> L-Cysteine. O-Acetyl-L-serine + Hydrogen sulfide <=> L-Cysteine + Acetate (R00897, EC 2.5.1.47). Catalysed by cysteine synthase: cysK (EsVE80_13040), cysM (EsVE80_20210).

[Lysine biosynthesis, DAP aminotransferase pathway, aspartate => lysine (module M00527, partly present)]
Step 1: L-Aspartate <=> 4-Phospho-L-aspartate. Reaction R00480 (EsVE80_06010), as in step 1 of module M00018.
Step 2: 4-Phospho-L-aspartate <=> L-Aspartate 4-semialdehyde. Reaction R02291 (asd), as in step 2 of module M00018.
Step 3: L-Aspartate 4-semialdehyde <=> (2S,4S)-4-Hydroxy-2,3,4,5-tetrahydrodipicolinate. L-Aspartate 4-semialdehyde + Pyruvate <=> (2S,4S)-4-Hydroxy-2,3,4,5-tetrahydrodipicolinate + H2O (R10147, EC 4.3.3.7). Catalysed by 4-hydroxy-tetrahydrodipicolinate synthase: dapA3 (EsVE80_05600).
Step 4: (2S,4S)-4-Hydroxy-2,3,4,5-tetrahydrodipicolinate <=> 2,3,4,5-Tetrahydrodipicolinate. 2,3,4,5-Tetrahydrodipicolinate + NAD+ + H2O <=> (2S,4S)-4-Hydroxy-2,3,4,5-tetrahydrodipicolinate + NADH + H+ (R04198, EC 1.17.1.8). Catalysed by 4-hydroxy-tetrahydrodipicolinate reductase: dapB (EsVE80_05590). Alternatively: 2,3,4,5-Tetrahydrodipicolinate + NADP+ + H2O <=> (2S,4S)-4-Hydroxy-2,3,4,5-tetrahydrodipicolinate + NADPH + H+ (R04199, EC 1.17.1.8). Catalysed by 4-hydroxy-tetrahydrodipicolinate reductase: dapB.
Step 5: 2,3,4,5-Tetrahydrodipicolinate <=> LL-2,6-Diaminoheptanedioate. Reaction R07613. No gene is listed for this step.
Step 6: LL-2,6-Diaminoheptanedioate <=> meso-2,6-Diaminoheptanedioate (R02735, EC 5.1.1.7). Catalysed by diaminopimelate epimerase: EsVE80_05630.
Step 7: meso-2,6-Diaminoheptanedioate <=> L-Lysine. meso-2,6-Diaminoheptanedioate <=> L-Lysine + CO2 (R00451, EC 4.1.1.20). Catalysed by diaminopimelate decarboxylase: lysA (EsVE80_05620).

[Shikimate pathway, phosphoenolpyruvate + erythrose-4P => chorismate (module M00022, partly present)]
Step 1: Phosphoenolpyruvate + D-Erythrose 4-phosphate <=> 2-Dehydro-3-deoxy-D-arabino-heptonate 7-phosphate. Phosphoenolpyruvate + D-Erythrose 4-phosphate + H2O <=> 2-Dehydro-3-deoxy-D-arabino-heptonate 7-phosphate + Orthophosphate (R01826, EC 2.5.1.54). Catalysed by 3-deoxy-7-phosphoheptulonate synthase: aroH (EsVE80_05050); 3-deoxy-7-phosphoheptulonate synthase: aroF (EsVE80_12550).
Step 2: 2-Dehydro-3-deoxy-D-arabino-heptonate 7-phosphate <=> 3-Dehydroquinate. 2-Dehydro-3-deoxy-D-arabino-heptonate 7-phosphate <=> 3-Dehydroquinate + Orthophosphate (R03083, EC 4.2.3.4). Catalysed by 3-dehydroquinate synthase: aroB (EsVE80_12540).
Step 3: 3-Dehydroquinate <=> 3-Dehydroshikimate. 3-Dehydroquinate <=> 3-Dehydroshikimate + H2O (R03084, EC 4.2.1.10). Catalysed by 3-dehydroquinate dehydratase I: aroD (EsVE80_16210).
Step 4: 3-Dehydroshikimate <=> Shikimate. Reaction R02413. No gene is listed for this step.
Step 5: Shikimate <=> Shikimate 3-phosphate. ATP + Shikimate <=> ADP + Shikimate 3-phosphate (R02412, EC 2.7.1.71). Catalysed by shikimate kinase: aroK (EsVE80_12500).
Step 6: Shikimate 3-phosphate <=> 5-O-(1-Carboxyvinyl)-3-phosphoshikimate. Phosphoenolpyruvate + Shikimate 3-phosphate <=> Orthophosphate + 5-O-(1-Carboxyvinyl)-3-phosphoshikimate (R03460, EC 2.5.1.19). Catalysed by 3-phosphoshikimate 1-carboxyvinyltransferase: aroA (EsVE80_12510).
Step 7: 5-O-(1-Carboxyvinyl)-3-phosphoshikimate <=> Chorismate. 5-O-(1-Carboxyvinyl)-3-phosphoshikimate <=> Chorismate + Orthophosphate (R01714, EC 4.2.3.5). Catalysed by chorismate synthase: aroC (EsVE80_12530).

[C5 isoprenoid biosynthesis, mevalonate pathway (module M00095, partly present)]
Step 1: Acetyl-CoA <=> Acetoacetyl-CoA. Reaction R00238. No gene is listed for this step.
Step 2: Acetoacetyl-CoA + Acetyl-CoA <=> (S)-3-Hydroxy-3-methylglutaryl-CoA. (S)-3-Hydroxy-3-methylglutaryl-CoA + CoA <=> Acetyl-CoA + H2O + Acetoacetyl-CoA (R01978, EC 2.3.3.10). Catalysed by hydroxymethylglutaryl-CoA synthase: EsVE80_15830.
Step 3: (S)-3-Hydroxy-3-methylglutaryl-CoA <=> (R)-Mevalonate. Reaction R02082. No gene is listed for this step.
Step 4: (R)-Mevalonate <=> (R)-5-Phosphomevalonate. ATP + (R)-Mevalonate <=> ADP + (R)-5-Phosphomevalonate (R02245, EC 2.7.1.36). Catalysed by mevalonate kinase: mvk (EsVE80_20520).
Step 5: (R)-5-Phosphomevalonate <=> (R)-5-Diphosphomevalonate. ATP + (R)-5-Phosphomevalonate <=> ADP + (R)-5-Diphosphomevalonate (R03245, EC 2.7.4.2). Catalysed by phosphomevalonate kinase: EsVE80_20540.
Step 6: (R)-5-Diphosphomevalonate <=> Isopentenyl diphosphate. ATP + (R)-5-Diphosphomevalonate <=> ADP + Orthophosphate + Isopentenyl diphosphate + CO2 (R01121, EC 4.1.1.33). Catalysed by diphosphomevalonate decarboxylase: mvaD (EsVE80_20530).
Step 7: Isopentenyl diphosphate <=> Dimethylallyl diphosphate (R01123, EC 5.3.3.2). Catalysed by isopentenyl-diphosphate Delta-isomerase: fni (EsVE80_20550).

[Ornithine-ammonia cycle (module M00978, partly present)]
Step 1: Ammonia <=> L-Glutamine. ATP + L-Glutamate + Ammonia <=> ADP + Orthophosphate + L-Glutamine (R00253, EC 6.3.1.2). Catalysed by glutamine synthetase: glnA (EsVE80_06260).
Step 2: L-Glutamine <=> Carbamoyl phosphate. 2 ATP + L-Glutamine + HCO3- + H2O <=> 2 ADP + Orthophosphate + L-Glutamate + Carbamoyl phosphate (R00575, EC 6.3.5.5). Catalysed by carbamoyl-phosphate synthase large subunit: carB (EsVE80_12700); carbamoyl-phosphate synthase small subunit: pyraA (EsVE80_12710).
Step 3: Carbamoyl phosphate <=> L-Citrulline. Carbamoyl phosphate + L-Ornithine <=> Orthophosphate + L-Citrulline (R01398, EC 2.1.3.3). Catalysed by ornithine carbamoyltransferase: arcB (EsVE80_10610).
Step 4: L-Citrulline <=> N-(L-Arginino)succinate. ATP + L-Citrulline + L-Aspartate <=> AMP + Diphosphate + N-(L-Arginino)succinate (R01954, EC 6.3.4.5). Catalysed by argininosuccinate synthase: argG (EsVE80_25080).
Step 5: N-(L-Arginino)succinate <=> L-Arginine. N-(L-Arginino)succinate <=> Fumarate + L-Arginine (R01086, EC 4.3.2.1). Catalysed by argininosuccinate lyase: argH (EsVE80_25090).
Step 6: L-Arginine <=> CO2 + Ammonia. Reaction R13308. No gene is listed for this step.

[Trehalose biosynthesis, D-glucose-1P => trehalose (module M00565, partly present)]
Step 1: D-Glucose 1-phosphate <=> ADP-glucose. ATP + D-Glucose 1-phosphate <=> Diphosphate + ADP-glucose (R00948, EC 2.7.7.27). Catalysed by glucose-1-phosphate adenylyltransferase: glgC_1 (EsVE80_15500), glgC_2 (EsVE80_15510).
Step 2: ADP-glucose <=> Amylose. ADP-glucose + Amylose <=> ADP + Amylose (R02421, EC 2.4.1.21). Catalysed by starch synthase: glgA (EsVE80_15490).
Step 3: Amylose <=> Starch (R02110, EC 2.4.1.18). Catalysed by 1,4-alpha-glucan branching enzyme: glgB (EsVE80_15520).
Step 4: Starch <=> Maltodextrin. Reaction R11261. No gene is listed for this step.
Step 5: Maltodextrin <=> 1-alpha-D-[(1->4)-alpha-D-Glucosyl](n-1)-alpha-D-glucopyranoside. Reaction R01824. No gene is listed for this step.
Step 6: 1-alpha-D-[(1->4)-alpha-D-Glucosyl](n-1)-alpha-D-glucopyranoside <=> alpha,alpha-Trehalose. Reaction R11256. No gene is listed for this step.

[Further reactions]
- (S)-3-Hydroxy-3-methylglutaryl-CoA <=> (R)-Mevalonate. (R)-Mevalonate + CoA + 2 NAD+ <=> (S)-3-Hydroxy-3-methylglutaryl-CoA + 2 NADH + 2 H+ (R02081, EC 1.1.1.88). Catalysed by hydroxymethylglutaryl-CoA reductase: EsVE80_15820.
- Porphobilinogen <=> Hydroxymethylbilane. 4 Porphobilinogen + H2O <=> Hydroxymethylbilane + 4 Ammonia (R00084, EC 2.5.1.61). Catalysed by hydroxymethylbilane synthase: EsVE80_04500.
- Hydroxymethylbilane <=> Uroporphyrinogen III. Hydroxymethylbilane <=> Uroporphyrinogen III + H2O (R03165, EC 4.2.1.75). Catalysed by uroporphyrinogen-III synthase: hemD (EsVE80_05040).
- Coproporphyrinogen III <=> Protoporphyrinogen IX. Coproporphyrinogen III + 2 S-Adenosyl-L-methionine <=> Protoporphyrinogen IX + 2 CO2 + 2 L-Methionine + 2 5'-Deoxyadenosine (R06895, EC 1.3.98.3). Catalysed by oxygen-independent coproporphyrinogen III oxidase: EsVE80_13620.
- 2-Phosphoglycolate <=> Glycolate. 2-Phosphoglycolate + H2O <=> Glycolate + Orthophosphate (R01334, EC 3.1.3.18). Catalysed by phosphoglycolate phosphatase: EsVE80_19930.
- Glycine <=> L-Serine. 5,10-Methylenetetrahydrofolate + Glycine + H2O <=> Tetrahydrofolate + L-Serine (R00945, EC 2.1.2.1). Catalysed by glycine hydroxymethyltransferase: glyA (EsVE80_04370).
- Glycine <=> Ammonia. Glycine + Tetrahydrofolate + NAD+ <=> 5,10-Methylenetetrahydrofolate + Ammonia + CO2 + NADH + H+ (R01221, EC 1.4.1.27). Catalysed by dihydrolipoyl dehydrogenase: lpdA (EsVE80_15020); glycine cleavage system H protein: gcvH (EsVE80_04440).
- 5-Amino-6-(5'-phospho-D-ribitylamino)uracil <=> 5-Amino-6-(1-D-ribitylamino)uracil. 5-Amino-6-(5'-phospho-D-ribitylamino)uracil + H2O <=> 5-Amino-6-(1-D-ribitylamino)uracil + Orthophosphate (R07280, EC 3.1.3.104). Catalysed by 5-amino-6-(5-phospho-D-ribitylamino)uracil phosphatase: EsVE80_16000.
- Riboflavin <=> FMN. ATP + Riboflavin <=> ADP + FMN (R00549, EC 2.7.1.26). Catalysed by riboflavin kinase / FMN adenylyltransferase: ribF (EsVE80_11570).
- FMN <=> FAD. ATP + FMN <=> Diphosphate + FAD (R00161, EC 2.7.7.2). Catalysed by riboflavin kinase / FMN adenylyltransferase: ribF.
- 1,4-Dihydroxy-2-naphthoate + all-trans-Polyprenyl diphosphate <=> Demethylmenaquinol. all-trans-Polyprenyl diphosphate + 1,4-Dihydroxy-2-naphthoate <=> Demethylmenaquinol + Diphosphate + CO2 (R10757, EC 2.5.1.74). Catalysed by 1,4-dihydroxy-2-naphthoate polyprenyltransferase: menA (EsVE80_24540).
- D-Fructose 6-phosphate <=> D-Mannose 6-phosphate. D-Mannose 6-phosphate <=> D-Fructose 6-phosphate (R00772, EC 5.3.1.8). Catalysed by mannose-6-phosphate isomerase: manA (EsVE80_04150).
- 4-(Cytidine 5'-diphospho)-2-C-methyl-D-erythritol <=> 2-Phospho-4-(cytidine 5'-diphospho)-2-C-methyl-D-erythritol. 4-(Cytidine 5'-diphospho)-2-C-methyl-D-erythritol + ATP <=> 2-Phospho-4-(cytidine 5'-diphospho)-2-C-methyl-D-erythritol + ADP (R05634, EC 2.7.1.148). Catalysed by 4-diphosphocytidyl-2-C-methyl-D-erythritol kinase: ispE (EsVE80_01870).
- 2-Phospho-4-(cytidine 5'-diphospho)-2-C-methyl-D-erythritol <=> 2-C-Methyl-D-erythritol 2,4-cyclodiphosphate. 2-Phospho-4-(cytidine 5'-diphospho)-2-C-methyl-D-erythritol <=> 2-C-Methyl-D-erythritol 2,4-cyclodiphosphate + CMP (R05637, EC 4.6.1.12). Catalysed by 2-C-methyl-D-erythritol 2,4-cyclodiphosphate synthase: ispF (EsVE80_01470).
- Precorrin 2 <=> Sirohydrochlorin. Precorrin 2 + NAD+ <=> Sirohydrochlorin + NADH + H+ (R03947, EC 1.3.1.76). Catalysed by precorrin-2 dehydrogenase: EsVE80_05010.
- Anthraniloyl-CoA <=> 2-Methylquinolin-4-ol. Anthraniloyl-CoA + 2 Malonyl-CoA <=> 2-Methylquinolin-4-ol + 3 CO2 + 3 CoA (R12049, EC 2.3.1.-). Catalysed by acyl carrier protein: acpP2 (EsVE80_11040), acpP (EsVE80_22700).
- L-Methionine <=> S-Adenosyl-L-methionine. Orthophosphate + Diphosphate + S-Adenosyl-L-methionine <=> ATP + L-Methionine + H2O (R00177, EC 2.5.1.6). Catalysed by S-adenosylmethionine synthetase: metK (EsVE80_02690).
- Prephenate <=> Phenylpyruvate. Prephenate <=> Phenylpyruvate + H2O + CO2 (R01373, EC 4.2.1.51). Catalysed by prephenate dehydratase: pheA (EsVE80_12490).
- L-Arogenate <=> L-Phenylalanine. L-Arogenate <=> L-Phenylalanine + H2O + CO2 (R00691, EC 4.2.1.51). Catalysed by prephenate dehydratase: pheA.
- trans,trans-Farnesyl diphosphate <=> di-trans,poly-cis-Undecaprenyl diphosphate. trans,trans-Farnesyl diphosphate + 8 Isopentenyl diphosphate <=> di-trans,poly-cis-Undecaprenyl diphosphate + 8 Diphosphate (R06447, EC 2.5.1.31). Catalysed by undecaprenyl diphosphate synthase: uppS (EsVE80_10690).
- Acyl-carrier protein + Malonyl-CoA <=> Malonyl-[acyl-carrier protein]. Malonyl-CoA + Acyl-carrier protein <=> CoA + Malonyl-[acyl-carrier protein] (R01626, EC 2.3.1.39). Catalysed by [acyl-carrier-protein] S-malonyltransferase: fabD (EsVE80_11050).
- Acetyl-CoA <=> Malonyl-CoA. ATP + Acetyl-CoA + HCO3- <=> ADP + Orthophosphate + Malonyl-CoA (R00742, EC 6.4.1.2). Catalysed by acetyl-CoA carboxylase, biotin carboxylase subunit: accC (EsVE80_11100); acetyl-CoA carboxylase carboxyl transferase subunit alpha: accA (EsVE80_11120); acetyl-CoA carboxylase carboxyl transferase subunit beta: accD (EsVE80_11110); acetyl-CoA carboxylase biotin carboxyl carrier protein: accB (EsVE80_11080).
- Acetaldehyde <=> Acetate. Acetaldehyde + NAD+ + H2O <=> Acetate + NADH + H+ (R00710, EC 1.2.1.3). Catalysed by aldehyde dehydrogenase (NAD+): EsVE80_24090.
- cis-beta-D-Glucosyl-2-hydroxycinnamate <=> cis-2-Hydroxycinnamate. cis-beta-D-Glucosyl-2-hydroxycinnamate + H2O <=> cis-2-Hydroxycinnamate + D-Glucose (R04998, EC 3.2.1.21). Catalysed by beta-glucosidase: EsVE80_00550, EsVE80_06400, EsVE80_14160.
- Malonyl-CoA <=> Dodecanoyl-[acyl-carrier protein]. Malonyl-CoA + Acetyl-CoA <=> Dodecanoyl-[acyl-carrier protein] (R11671). Catalysed by 3-oxoacyl-[acyl-carrier protein] reductase: EsVE80_01600, EsVE80_02480, fabG (EsVE80_11060); enoyl-[acyl-carrier protein] reductase I: fabI (EsVE80_13750); [acyl-carrier-protein] S-malonyltransferase: fabD.
- Oxaloacetate <=> Phosphoenolpyruvate. ATP + Oxaloacetate <=> ADP + Phosphoenolpyruvate + CO2 (R00341, EC 4.1.1.49). Catalysed by phosphoenolpyruvate carboxykinase (ATP): EsVE80_03450.
- Phosphoenolpyruvate + Glycerone <=> Pyruvate + Glycerone phosphate (R01012, EC 2.7.1.121). Catalysed by phosphoenolpyruvate---glycerone phosphotransferase subunit DhaK: EsVE80_20350.
- Pyruvate <=> Phosphoenolpyruvate. ATP + Pyruvate <=> ADP + Phosphoenolpyruvate (R00200, EC 2.7.1.40). Catalysed by pyruvate kinase: pyk (EsVE80_15940).
- Pyruvate <=> Acetyl-CoA. Pyruvate + CoA + NAD+ <=> Acetyl-CoA + CO2 + NADH + H+ (R00209, EC 1.2.1.104). Catalysed by pyruvate dehydrogenase E1 component subunit alpha: pdhA (EsVE80_15050); pyruvate dehydrogenase E1 component subunit beta: pdhB (EsVE80_15040); dihydrolipoyl dehydrogenase: lpdA; pyruvate dehydrogenase E2 component (dihydrolipoyllysine-residue acetyltransferase): aceF (EsVE80_15030).
- Pyruvate <=> Acetyl-CoA. 2 Reduced ferredoxin + Acetyl-CoA + CO2 + 2 H+ <=> 2 Oxidized ferredoxin + Pyruvate + CoA (R01196, EC 1.2.7.1). Catalysed by pyruvate-ferredoxin/flavodoxin oxidoreductase: EsVE80_11610.
- Dimethylallyl diphosphate <=> tRNA containing 6-isopentenyladenosine. Dimethylallyl diphosphate + tRNA adenine <=> Diphosphate + tRNA containing 6-isopentenyladenosine (R01122, EC 2.5.1.75). Catalysed by tRNA dimethylallyltransferase: miaA (EsVE80_06220).
- (S)-2-Acetolactate <=> (R)-Acetoin. (S)-2-Acetolactate <=> (R)-Acetoin + CO2 (R02948, EC 4.1.1.5). Catalysed by acetolactate decarboxylase: budA (EsVE80_13140).
- L-Valine <=> 3-Methyl-2-oxobutanoic acid. L-Valine + Pyruvate <=> 3-Methyl-2-oxobutanoic acid + L-Alanine (R01215, EC 2.6.1.66). Catalysed by alanine-synthesizing transaminase: aspC2 (EsVE80_15410).
- 2-Oxoglutarate <=> Succinyl-CoA. 2-Oxoglutarate + CoA + NAD+ <=> Succinyl-CoA + CO2 + NADH + H+ (R08549, EC 1.2.1.105). Catalysed by dihydrolipoyl dehydrogenase: lpdA.
